Oscillatoria-nigro-viridis (paromita98/RECONSTRUCTION-OF-GENOME-SCALE-METABOLIC-MODEL): pentachlorophenol degradation
Organism: an organism or community that the file does not name
4 reactions and 4 genes.

1. 3-oxoadipate:NAD+ oxidoreductase (rxn02141_c0), EC 1.3.1.32
   H+ + NADH + Maleylacetate → NAD + 3-Oxoadipate  (cytosol)
   Genes: NC_019729_1_153372_151996 or NC_019729_1_3263747_3262245 or NC_019729_1_976264_977718

2. 3-oxoadipate:NADP+ oxidoreductase (rxn02142_c0), EC 1.3.1.32
   H+ + NADPH + Maleylacetate → NADP + 3-Oxoadipate  (cytosol)
   Genes: NC_019729_1_153372_151996 or NC_019729_1_3263747_3262245 or NC_019729_1_976264_977718

3. rxn03702 (rxn03702_c0), EC 1.8.5.7
   2 GSH + Tetrachlorohydroquinone ⇌ H+ + Oxidized glutathione + Cl- + 2,3,6-Trichlorohydroquinone  (cytosol)
   Genes: NC_019729_1_1724647_1723754

4. maleylacetate reductase (rxn16086_c0), EC 1.3.1.32
   H+ + NADH + 5-Methylmaleylacetate → NAD + 2-Methyl-3-oxoadipate  (cytosol)
   Genes: NC_019729_1_153372_151996 or NC_019729_1_3263747_3262245 or NC_019729_1_976264_977718